Streptomycin biosynthesis in Brucella abortus (strain S19)
Subsystem of Path2Models BMID000000140837, a genome-scale metabolic model of Brucella abortus (strain S19). It holds 6 reactions and 9 genes.
The model assigns no subsystems; reactions are grouped by the KEGG pathway of their KEGG reaction, so a group may be only a fragment of its pathway. Arrows are two-way because the pipeline did not curate directions.

reaction | equation | compartment | EC | gene rule | PMID
MNXR2720_i: ATP:D-glucose 6-phosphotransferase | H(+) + beta-D-glucose 6-phosphate(2-) + ADP <-> ATP + D-glucopyranose | intracellular | 2.7.1.1, 2.7.1.2 | BAbS19_II09360 | -
MNXR5009_i: dTDPglucose 4,6-hydro-lyase | H2O + dTDP-4-dehydro-6-deoxy-alpha-D-glucose <-> dTDP-alpha-D-glucose | intracellular | 4.2.1.46 | BAbS19_II03610 or BAbS19_II06500 | -
MNXR53829_i: alpha-D-Glucose 1-phosphate 1,6-phosphomutase | beta-D-glucose 6-phosphate(2-) <-> alpha-D-glucose 1-phosphate(2-) | intracellular | 5.4.2.2, 5.4.2.5 | BAbS19_I00530 | -
MNXR3109_i: myo-Inositol:NAD+ 2-oxidoreductase | H(+) + NADH(2-) + 2,4,6/3,5-pentahydroxycyclohexanone <-> myo-inositol + NAD(+) | intracellular | 1.1.1.18 | BAbS19_II04980 | -
MNXR3546_i: 1D-myo-Inositol 3-phosphate phosphohydrolase | H2O + 1D-myo-inositol 3-phosphate(2-) <-> myo-inositol + phosphate | intracellular | 3.1.3.25 | BAbS19_I16100 or BAbS19_II01960 or BAbS19_II04920 or MetaCyc_GHI6_2248_MONOMER | -
MNXR60386_i: 1D-myo-inositol-3-phosphate lyase (isomerizing) | beta-D-glucose 6-phosphate(2-) <-> 1D-myo-inositol 3-phosphate(2-) | intracellular | 5.5.1.4 | - | -

Genes: BAbS19_II09360, BAbS19_I16100, BAbS19_II01960, BAbS19_II04920, MetaCyc_GHI6_2248_MONOMER, BAbS19_II03610, BAbS19_II06500, BAbS19_I00530, BAbS19_II04980